One subsystem of 946235.3 (emmamglass/ProbioticsAndWomensHealth), a genome-scale metabolic model of Oceanobacillus massiliensis str. N'diop: 8 reactions and 8 genes.
The model file names no subsystems; reactions are grouped by the subsystem or pathway that their identifiers have in BiGG, VMH, KEGG or MetaCyc, so a group may be only a fragment of its pathway.
The model names genes by KEGG entries, such as ocn:CUC15_04985. These are probably homologs, not this organism's own genes.

1. Catechol:oxygen 2,3-oxidoreductase(decyclizing), EC 1.13.11.2
   Catechol + O2 => 2-Hydroxymuconic semialdehyde + H+  (cytosol)
   Genes: ocn:CUC15_04985

2. 2,3-dihydroxybenzenesulfonate 2,3-dioxygenase, EC 1.13.11.2
   3-Sulfocatechol + H2O + O2 => Sulfite + 2-Hydroxymuconate + 2 H+  (cytosol)
   Genes: ocn:CUC15_04985

3. 2,5-Dihydro-5-oxofuran-2-acetate lyase (decyclizing), EC 5.5.1.1
   cis,cis-Muconate + H+ <=> (+)-Muconolactone  (cytosol)
   Genes: pge:LG71_13740

4. 3-hydroxypimeloyl-CoA:NAD+ oxidoreductase, EC 1.1.1.259
   3-Hydroxypimelyl-CoA + NAD <=> 3-Ketopimelyl-CoA + NADH + H+  (cytosol)
   Genes: oih:OB2395

5. dicarboxylate 3oxoacyl-coa thiolase (c7:0), EC 2.3.1.-
   CoA + 3-Ketopimelyl-CoA <=> Glutaryl-CoA + Acetyl-CoA  (cytosol)
   Genes: oih:OB2394 or vne:CFK40_15005

6. 4-Carboxymethylbut-3-en-4-olide enol-lactonohydrolase, EC 3.1.1.24
   3-oxoadipate-enol-lactone + H2O <=> 3-Oxoadipate + H+  (cytosol)
   Genes: hall:LC1Hm_1823

7. (S)-3-Hydroxybutanoyl-CoA:NADP+ oxidoreductase, EC 1.1.1.157
   NADPH + H+ + Acetoacetyl-CoA <=> NADP + (S)-3-Hydroxybutyryl-CoA  (cytosol)
   Genes: pof:GS400_18340

8. 2-Hydroxy-4-oxobutane-1,2,4-tricarboxylate 2,3-hydro-lyase, EC 4.2.1.83
   4-Carboxy-4-hydroxy-2-oxoadipate <=> 4-Oxalomesaconate + H2O  (cytosol)
   Genes: mse:Msed_1056

Genes: ocn:CUC15_04985, pge:LG71_13740, oih:OB2395, oih:OB2394, vne:CFK40_15005, hall:LC1Hm_1823, pof:GS400_18340, mse:Msed_1056

Subsystem: Benzoate degradation